ecModel_batch (SysBioChalmers/EnzymeConstrained_humanModels): Arachidonic acid metabolism (part 3 of 3)
Organism: Homo sapiens
489 reactions and 51 genes.

295. (No1)
   5,12-DiHETE [cytosol] + H+ [cytosol] + NADPH [cytosol] + O2 [cytosol] + 0.0006065 prot_Q9HBI6 [extracellular] -> 5,12,20-TriHETE [cytosol] + H2O [cytosol] + NADP+ [cytosol]
   Genes: CYP4F11

296. (reversible) (No2)
   1.5518e-06 prot_P16152 [extracellular] + pmet_HMR_0980_REV [cytosol] -> 5,12-DiHETE [cytosol] + NADP+ [cytosol]
   Genes: CBR1

297. (reversible) (No3)
   1.5518e-06 prot_O75828 [extracellular] + pmet_HMR_0980_REV [cytosol] -> 5,12-DiHETE [cytosol] + NADP+ [cytosol]
   Genes: CBR3

298. Carbonyl Reductase (NADPH) (reversible) (arm)
   5-oxo-12-HETE + H+ + NADPH -> pmet_RE3470C_REV  (cytosol)
   Genes: CBR1 or CBR3

299. Carbonyl Reductase (NADPH) (reversible) (No1)
   1.5518e-06 prot_P16152 [extracellular] + pmet_RE3470C_REV [cytosol] -> leukotriene B4 [cytosol] + NADP+ [cytosol]
   Genes: CBR1

300. Carbonyl Reductase (NADPH) (arm)
   leukotriene B4 + NADP+ -> pmet_RE3470C  (cytosol)
   Genes: CBR1 or CBR3

301. Carbonyl Reductase (NADPH) (No1)
   1.1431e-06 prot_P16152 [extracellular] + pmet_RE3470C [cytosol] -> 5-oxo-12-HETE [cytosol] + H+ [cytosol] + NADPH [cytosol]
   Genes: CBR1

302. Carbonyl Reductase (NADPH) (No2)
   1.1431e-06 prot_O75828 [extracellular] + pmet_RE3470C [cytosol] -> 5-oxo-12-HETE [cytosol] + H+ [cytosol] + NADPH [cytosol]
   Genes: CBR3

303. Carbonyl Reductase (NADPH) (reversible) (No2)
   1.5518e-06 prot_O75828 [extracellular] + pmet_RE3470C_REV [cytosol] -> leukotriene B4 [cytosol] + NADP+ [cytosol]
   Genes: CBR3

304. (No2)
   1.1431e-06 prot_P16152 [extracellular] + pmet_HMR_0980 [cytosol] -> 5-oxo-12-HETE [cytosol] + H+ [cytosol] + NADPH [cytosol]
   Genes: CBR1

305. (No3)
   1.1431e-06 prot_O75828 [extracellular] + pmet_HMR_0980 [cytosol] -> 5-oxo-12-HETE [cytosol] + H+ [cytosol] + NADPH [cytosol]
   Genes: CBR3

306. (arm)
   15(S)-HPETE -> pmet_HMR_0991  (cytosol)
   Genes: CYP3A5 or CYP2E1 or CYP1B1 or CYP2U1 or CYP4F11

307. (No1)
   2.2694e-06 prot_P20815 [extracellular] + pmet_HMR_0991 [cytosol] -> 15H-11,12-EETA [cytosol]
   Genes: CYP3A5

308. (reversible) (arm)
   15H-11,12-EETA -> pmet_HMR_0991_REV  (cytosol)
   Genes: CYP3A5 or CYP2E1 or CYP1B1 or CYP2U1 or CYP4F11

309. (reversible) (No1)
   2.2694e-06 prot_P20815 [extracellular] + pmet_HMR_0991_REV [cytosol] -> 15(S)-HPETE [cytosol]
   Genes: CYP3A5

310. (reversible) (arm)
   15(S)-HPETE -> pmet_HMR_0993_REV  (cytosol)
   Genes: CYP3A5 or CYP2E1 or CYP1B1 or CYP2U1 or CYP4F11

311. (reversible) (No1)
   2.2694e-06 prot_P20815 [extracellular] + pmet_HMR_0993_REV [cytosol] -> 11h-14,15-EETA [cytosol]
   Genes: CYP3A5

312. (arm)
   11h-14,15-EETA -> pmet_HMR_0993  (cytosol)
   Genes: CYP3A5 or CYP2E1 or CYP1B1 or CYP2U1 or CYP4F11

313. (No1)
   2.2694e-06 prot_P20815 [extracellular] + pmet_HMR_0993 [cytosol] -> 15(S)-HPETE [cytosol]
   Genes: CYP3A5

314. (No2)
   6.5669e-06 prot_P05181 [extracellular] + pmet_HMR_0993 [cytosol] -> 15(S)-HPETE [cytosol]
   Genes: CYP2E1

315. (No3)
   2.2694e-06 prot_Q16678 [extracellular] + pmet_HMR_0993 [cytosol] -> 15(S)-HPETE [cytosol]
   Genes: CYP1B1

316. (No4)
   2.2694e-06 prot_Q7Z449 [extracellular] + pmet_HMR_0993 [cytosol] -> 15(S)-HPETE [cytosol]
   Genes: CYP2U1

317. (No5)
   6.5669e-06 prot_Q9HBI6 [extracellular] + pmet_HMR_0993 [cytosol] -> 15(S)-HPETE [cytosol]
   Genes: CYP4F11

318. (reversible) (arm)
   11h-14,15-EETA + H2O -> pmet_HMR_0994_REV  (cytosol)
   Genes: CYP3A5 or CYP2E1 or CYP1B1 or CYP2U1 or CYP4F11

319. (reversible) (No1)
   2.2694e-06 prot_P20815 [extracellular] + pmet_HMR_0994_REV [cytosol] -> 11,14,15-THETA [cytosol]
   Genes: CYP3A5

320. (arm)
   11,14,15-THETA -> pmet_HMR_0994  (cytosol)
   Genes: CYP3A5 or CYP2E1 or CYP1B1 or CYP2U1 or CYP4F11

321. (No1)
   2.2694e-06 prot_P20815 [extracellular] + pmet_HMR_0994 [cytosol] -> 11h-14,15-EETA [cytosol] + H2O [cytosol]
   Genes: CYP3A5

322. (No2)
   6.5669e-06 prot_P05181 [extracellular] + pmet_HMR_0994 [cytosol] -> 11h-14,15-EETA [cytosol] + H2O [cytosol]
   Genes: CYP2E1

323. (No3)
   2.2694e-06 prot_Q16678 [extracellular] + pmet_HMR_0994 [cytosol] -> 11h-14,15-EETA [cytosol] + H2O [cytosol]
   Genes: CYP1B1

324. (No4)
   2.2694e-06 prot_Q7Z449 [extracellular] + pmet_HMR_0994 [cytosol] -> 11h-14,15-EETA [cytosol] + H2O [cytosol]
   Genes: CYP2U1

325. (No5)
   6.5669e-06 prot_Q9HBI6 [extracellular] + pmet_HMR_0994 [cytosol] -> 11h-14,15-EETA [cytosol] + H2O [cytosol]
   Genes: CYP4F11

326. (reversible) (No2)
   6.5669e-06 prot_P05181 [extracellular] + pmet_HMR_0994_REV [cytosol] -> 11,14,15-THETA [cytosol]
   Genes: CYP2E1

327. (reversible) (No3)
   2.2694e-06 prot_Q16678 [extracellular] + pmet_HMR_0994_REV [cytosol] -> 11,14,15-THETA [cytosol]
   Genes: CYP1B1

328. (reversible) (No4)
   2.2694e-06 prot_Q7Z449 [extracellular] + pmet_HMR_0994_REV [cytosol] -> 11,14,15-THETA [cytosol]
   Genes: CYP2U1

329. (reversible) (No5)
   6.5669e-06 prot_Q9HBI6 [extracellular] + pmet_HMR_0994_REV [cytosol] -> 11,14,15-THETA [cytosol]
   Genes: CYP4F11

330. (reversible) (No2)
   6.5669e-06 prot_P05181 [extracellular] + pmet_HMR_0993_REV [cytosol] -> 11h-14,15-EETA [cytosol]
   Genes: CYP2E1

331. (reversible) (No3)
   2.2694e-06 prot_Q16678 [extracellular] + pmet_HMR_0993_REV [cytosol] -> 11h-14,15-EETA [cytosol]
   Genes: CYP1B1

332. (reversible) (No4)
   2.2694e-06 prot_Q7Z449 [extracellular] + pmet_HMR_0993_REV [cytosol] -> 11h-14,15-EETA [cytosol]
   Genes: CYP2U1

333. (reversible) (No5)
   6.5669e-06 prot_Q9HBI6 [extracellular] + pmet_HMR_0993_REV [cytosol] -> 11h-14,15-EETA [cytosol]
   Genes: CYP4F11

334. (reversible) (No2)
   6.5669e-06 prot_P05181 [extracellular] + pmet_HMR_0991_REV [cytosol] -> 15(S)-HPETE [cytosol]
   Genes: CYP2E1

335. (reversible) (No3)
   2.2694e-06 prot_Q16678 [extracellular] + pmet_HMR_0991_REV [cytosol] -> 15(S)-HPETE [cytosol]
   Genes: CYP1B1

336. (reversible) (No4)
   2.2694e-06 prot_Q7Z449 [extracellular] + pmet_HMR_0991_REV [cytosol] -> 15(S)-HPETE [cytosol]
   Genes: CYP2U1

337. (reversible) (No5)
   6.5669e-06 prot_Q9HBI6 [extracellular] + pmet_HMR_0991_REV [cytosol] -> 15(S)-HPETE [cytosol]
   Genes: CYP4F11

338. (reversible) (arm)
   15H-11,12-EETA + H2O -> pmet_HMR_0992_REV  (cytosol)
   Genes: CYP3A5 or CYP2E1 or CYP1B1 or CYP2U1 or CYP4F11

339. (reversible) (No1)
   2.2694e-06 prot_P20815 [extracellular] + pmet_HMR_0992_REV [cytosol] -> 11,12,15-THETA [cytosol]
   Genes: CYP3A5

340. (arm)
   11,12,15-THETA -> pmet_HMR_0992  (cytosol)
   Genes: CYP3A5 or CYP2E1 or CYP1B1 or CYP2U1 or CYP4F11

341. (No1)
   2.2694e-06 prot_P20815 [extracellular] + pmet_HMR_0992 [cytosol] -> 15H-11,12-EETA [cytosol] + H2O [cytosol]
   Genes: CYP3A5

342. (No2)
   6.5669e-06 prot_P05181 [extracellular] + pmet_HMR_0992 [cytosol] -> 15H-11,12-EETA [cytosol] + H2O [cytosol]
   Genes: CYP2E1

343. (No3)
   2.2694e-06 prot_Q16678 [extracellular] + pmet_HMR_0992 [cytosol] -> 15H-11,12-EETA [cytosol] + H2O [cytosol]
   Genes: CYP1B1

344. (No4)
   2.2694e-06 prot_Q7Z449 [extracellular] + pmet_HMR_0992 [cytosol] -> 15H-11,12-EETA [cytosol] + H2O [cytosol]
   Genes: CYP2U1

345. (No5)
   6.5669e-06 prot_Q9HBI6 [extracellular] + pmet_HMR_0992 [cytosol] -> 15H-11,12-EETA [cytosol] + H2O [cytosol]
   Genes: CYP4F11

346. (reversible) (No2)
   6.5669e-06 prot_P05181 [extracellular] + pmet_HMR_0992_REV [cytosol] -> 11,12,15-THETA [cytosol]
   Genes: CYP2E1

347. (reversible) (No3)
   2.2694e-06 prot_Q16678 [extracellular] + pmet_HMR_0992_REV [cytosol] -> 11,12,15-THETA [cytosol]
   Genes: CYP1B1

348. (reversible) (No4)
   2.2694e-06 prot_Q7Z449 [extracellular] + pmet_HMR_0992_REV [cytosol] -> 11,12,15-THETA [cytosol]
   Genes: CYP2U1

349. (reversible) (No5)
   6.5669e-06 prot_Q9HBI6 [extracellular] + pmet_HMR_0992_REV [cytosol] -> 11,12,15-THETA [cytosol]
   Genes: CYP4F11

350. (No2)
   6.5669e-06 prot_P05181 [extracellular] + pmet_HMR_0991 [cytosol] -> 15H-11,12-EETA [cytosol]
   Genes: CYP2E1

351. (No3)
   2.2694e-06 prot_Q16678 [extracellular] + pmet_HMR_0991 [cytosol] -> 15H-11,12-EETA [cytosol]
   Genes: CYP1B1

352. (No4)
   2.2694e-06 prot_Q7Z449 [extracellular] + pmet_HMR_0991 [cytosol] -> 15H-11,12-EETA [cytosol]
   Genes: CYP2U1

353. (No5)
   6.5669e-06 prot_Q9HBI6 [extracellular] + pmet_HMR_0991 [cytosol] -> 15H-11,12-EETA [cytosol]
   Genes: CYP4F11

354. (No1)
   (5S,6S)-epoxy-(15R)-hydroxy-ETE [cytosol] + H2O [cytosol] + 0.00020745 prot_P07099 [extracellular] -> 15-epi-lipoxin A4 [cytosol]
   Genes: EPHX1

355. (reversible) (No1)
   15-epi-lipoxin A4 [cytosol] + 0.00020745 prot_P07099 [extracellular] -> (5S,6S)-epoxy-(15R)-hydroxy-ETE [cytosol] + H2O [cytosol]
   Genes: EPHX1

356. (No1)
   (5S,6S)-epoxy-(15R)-hydroxy-ETE [cytosol] + H2O [cytosol] + 0.00020745 prot_P07099 [extracellular] -> 15-epi-lipoxin B4 [cytosol]
   Genes: EPHX1

357. (reversible) (No1)
   15-epi-lipoxin B4 [cytosol] + 0.00020745 prot_P07099 [extracellular] -> (5S,6S)-epoxy-(15R)-hydroxy-ETE [cytosol] + H2O [cytosol]
   Genes: EPHX1

358. (No1)
   (5S,6S)-epoxy-(15R)-hydroxy-ETE [peroxisome] + H2O [peroxisome] + 0.00020745 prot_P07099 [extracellular] -> 15-epi-lipoxin A4 [peroxisome]
   Genes: EPHX1

359. (reversible) (No1)
   15-epi-lipoxin A4 [peroxisome] + 0.00020745 prot_P07099 [extracellular] -> (5S,6S)-epoxy-(15R)-hydroxy-ETE [peroxisome] + H2O [peroxisome]
   Genes: EPHX1

360. (No1)
   (5S,6S)-epoxy-(15R)-hydroxy-ETE [peroxisome] + H2O [peroxisome] + 0.00020745 prot_P07099 [extracellular] -> 15-epi-lipoxin B4 [peroxisome]
   Genes: EPHX1

361. (reversible) (No1)
   15-epi-lipoxin B4 [peroxisome] + 0.00020745 prot_P07099 [extracellular] -> (5S,6S)-epoxy-(15R)-hydroxy-ETE [peroxisome] + H2O [peroxisome]
   Genes: EPHX1

362. (No1)
   (5S,6S)-epoxy-(15R)-hydroxy-ETE [endoplasmic reticulum] + H2O [endoplasmic reticulum] + 0.00020745 prot_P07099 [extracellular] -> 15-epi-lipoxin A4 [endoplasmic reticulum]
   Genes: EPHX1

363. (reversible) (No1)
   15-epi-lipoxin A4 [endoplasmic reticulum] + 0.00020745 prot_P07099 [extracellular] -> (5S,6S)-epoxy-(15R)-hydroxy-ETE [endoplasmic reticulum] + H2O [endoplasmic reticulum]
   Genes: EPHX1

364. (No1)
   (5S,6S)-epoxy-(15R)-hydroxy-ETE [endoplasmic reticulum] + H2O [endoplasmic reticulum] + 0.00020745 prot_P07099 [extracellular] -> 15-epi-lipoxin B4 [endoplasmic reticulum]
   Genes: EPHX1

365. (reversible) (No1)
   15-epi-lipoxin B4 [endoplasmic reticulum] + 0.00020745 prot_P07099 [extracellular] -> (5S,6S)-epoxy-(15R)-hydroxy-ETE [endoplasmic reticulum] + H2O [endoplasmic reticulum]
   Genes: EPHX1

366. (No1)
   5,6-epoxytetraene [cytosol] + H2O [cytosol] + 0.00020745 prot_P07099 [extracellular] -> lipoxin B4 [cytosol]
   Genes: EPHX1

367. (reversible) (No1)
   lipoxin B4 [cytosol] + 0.00020745 prot_P07099 [extracellular] -> 5,6-epoxytetraene [cytosol] + H2O [cytosol]
   Genes: EPHX1

368. (No1)
   5,6-epoxytetraene [cytosol] + H2O [cytosol] + 0.00020745 prot_P07099 [extracellular] -> lipoxin A4 [cytosol]
   Genes: EPHX1

369. (reversible) (No1)
   lipoxin A4 [cytosol] + 0.00020745 prot_P07099 [extracellular] -> 5,6-epoxytetraene [cytosol] + H2O [cytosol]
   Genes: EPHX1

370. (No1)
   5,6-epoxytetraene [nucleus] + H2O [nucleus] + 0.00020745 prot_P07099 [extracellular] -> lipoxin B4 [nucleus]
   Genes: EPHX1

371. (reversible) (No1)
   lipoxin B4 [nucleus] + 0.00020745 prot_P07099 [extracellular] -> 5,6-epoxytetraene [nucleus] + H2O [nucleus]
   Genes: EPHX1

372. (No1)
   5,6-epoxytetraene [nucleus] + H2O [nucleus] + 0.00020745 prot_P07099 [extracellular] -> lipoxin A4 [nucleus]
   Genes: EPHX1

373. (reversible) (No1)
   lipoxin A4 [nucleus] + 0.00020745 prot_P07099 [extracellular] -> 5,6-epoxytetraene [nucleus] + H2O [nucleus]
   Genes: EPHX1

374. (No1)
   5,6-epoxytetraene [endoplasmic reticulum] + H2O [endoplasmic reticulum] + 0.00020745 prot_P07099 [extracellular] -> lipoxin B4 [endoplasmic reticulum]
   Genes: EPHX1

375. (reversible) (No1)
   lipoxin B4 [endoplasmic reticulum] + 0.00020745 prot_P07099 [extracellular] -> 5,6-epoxytetraene [endoplasmic reticulum] + H2O [endoplasmic reticulum]
   Genes: EPHX1

376. (No1)
   5,6-epoxytetraene [endoplasmic reticulum] + H2O [endoplasmic reticulum] + 0.00020745 prot_P07099 [extracellular] -> lipoxin A4 [endoplasmic reticulum]
   Genes: EPHX1

377. (reversible) (No1)
   lipoxin A4 [endoplasmic reticulum] + 0.00020745 prot_P07099 [extracellular] -> 5,6-epoxytetraene [endoplasmic reticulum] + H2O [endoplasmic reticulum]
   Genes: EPHX1

378. (No1)
   5,6-epoxytetraene [peroxisome] + H2O [peroxisome] + 0.00020745 prot_P07099 [extracellular] -> lipoxin B4 [peroxisome]
   Genes: EPHX1

379. (reversible) (No1)
   lipoxin B4 [peroxisome] + 0.00020745 prot_P07099 [extracellular] -> 5,6-epoxytetraene [peroxisome] + H2O [peroxisome]
   Genes: EPHX1

380. (No1)
   5,6-epoxytetraene [peroxisome] + H2O [peroxisome] + 0.00020745 prot_P07099 [extracellular] -> lipoxin A4 [peroxisome]
   Genes: EPHX1

381. (reversible) (No1)
   lipoxin A4 [peroxisome] + 0.00020745 prot_P07099 [extracellular] -> 5,6-epoxytetraene [peroxisome] + H2O [peroxisome]
   Genes: EPHX1

382. (arm)
   12(S)-HPETE -> pmet_HMR_1043  (cytosol)
   Genes: PRDX6 or GPX8 or GPX4 or GPX3 or GPX1

383. (No1)
   1.3275e-08 prot_P30041 [extracellular] + pmet_HMR_1043 [cytosol] -> hepoxilin A3 [cytosol]
   Genes: PRDX6

384. (arm)
   GSH + hepoxilin A3 -> pmet_HMR_1050  (cytosol)
   Genes: MGST1 or GSTP1 or MGST2 or GSTZ1 or GSTM3 or MGST3 or PTGES or GSTO1 or GSTM4 or GSTA4 or GSTK1

385. (No1)
   2.0276e-07 prot_P10620 [extracellular] + pmet_HMR_1050 [cytosol] -> hepoxilin A3-c [cytosol]
   Genes: MGST1

386. (reversible) (arm)
   hepoxilin A3-c -> pmet_HMR_1050_REV  (cytosol)
   Genes: MGST1 or GSTP1 or MGST2 or GSTZ1 or GSTM3 or MGST3 or PTGES or GSTO1 or GSTM4 or GSTA4 or GSTK1

387. (reversible) (No1)
   2.8935e-08 prot_P10620 [extracellular] + pmet_HMR_1050_REV [cytosol] -> GSH [cytosol] + hepoxilin A3 [cytosol]
   Genes: MGST1

388. (No1)
   H2O [cytosol] + hepoxilin A3 [cytosol] + 0.00020745 prot_P07099 [extracellular] -> trioxilin A3 [cytosol]
   Genes: EPHX1

389. (reversible) (No1)
   trioxilin A3 [cytosol] + 0.00020745 prot_P07099 [extracellular] -> H2O [cytosol] + hepoxilin A3 [cytosol]
   Genes: EPHX1

390. (reversible) (arm)
   hepoxilin A3 -> pmet_HMR_1043_REV  (cytosol)
   Genes: PRDX6 or GPX8 or GPX4 or GPX3 or GPX1

391. (reversible) (No1)
   1.3275e-08 prot_P30041 [extracellular] + pmet_HMR_1043_REV [cytosol] -> 12(S)-HPETE [cytosol]
   Genes: PRDX6

392. (reversible) (No2)
   4.1459e-07 prot_Q8TED1 [extracellular] + pmet_HMR_1043_REV [cytosol] -> 12(S)-HPETE [cytosol]
   Genes: GPX8

393. (reversible) (No3)
   3.0525e-06 prot_P36969 [extracellular] + pmet_HMR_1043_REV [cytosol] -> 12(S)-HPETE [cytosol]
   Genes: GPX4

394. (reversible) (No4)
   4.1459e-07 prot_P22352 [extracellular] + pmet_HMR_1043_REV [cytosol] -> 12(S)-HPETE [cytosol]
   Genes: GPX3

395. (reversible) (No5)
   4.1459e-07 prot_P07203 [extracellular] + pmet_HMR_1043_REV [cytosol] -> 12(S)-HPETE [cytosol]
   Genes: GPX1

396. (reversible) (No2)
   2.8935e-08 prot_P09211 [extracellular] + pmet_HMR_1050_REV [cytosol] -> GSH [cytosol] + hepoxilin A3 [cytosol]
   Genes: GSTP1

397. (reversible) (No3)
   2.8935e-08 prot_Q99735 [extracellular] + pmet_HMR_1050_REV [cytosol] -> GSH [cytosol] + hepoxilin A3 [cytosol]
   Genes: MGST2

398. (reversible) (No4)
   2.8935e-08 prot_O43708 [extracellular] + pmet_HMR_1050_REV [cytosol] -> GSH [cytosol] + hepoxilin A3 [cytosol]
   Genes: GSTZ1

399. (reversible) (No5)
   2.8935e-08 prot_P21266 [extracellular] + pmet_HMR_1050_REV [cytosol] -> GSH [cytosol] + hepoxilin A3 [cytosol]
   Genes: GSTM3

400. (reversible) (No6)
   2.8935e-08 prot_O14880 [extracellular] + pmet_HMR_1050_REV [cytosol] -> GSH [cytosol] + hepoxilin A3 [cytosol]
   Genes: MGST3

401. (reversible) (No7)
   3.7037e-06 prot_O14684 [extracellular] + pmet_HMR_1050_REV [cytosol] -> GSH [cytosol] + hepoxilin A3 [cytosol]
   Genes: PTGES

402. (reversible) (No8)
   2.8935e-08 prot_P78417 [extracellular] + pmet_HMR_1050_REV [cytosol] -> GSH [cytosol] + hepoxilin A3 [cytosol]
   Genes: GSTO1

403. (reversible) (No9)
   2.8935e-08 prot_Q03013 [extracellular] + pmet_HMR_1050_REV [cytosol] -> GSH [cytosol] + hepoxilin A3 [cytosol]
   Genes: GSTM4

404. (reversible) (No10)
   2.8935e-08 prot_O15217 [extracellular] + pmet_HMR_1050_REV [cytosol] -> GSH [cytosol] + hepoxilin A3 [cytosol]
   Genes: GSTA4

405. (reversible) (No11)
   2.8935e-08 prot_Q9Y2Q3 [extracellular] + pmet_HMR_1050_REV [cytosol] -> GSH [cytosol] + hepoxilin A3 [cytosol]
   Genes: GSTK1

406. (No2)
   2.0276e-07 prot_P09211 [extracellular] + pmet_HMR_1050 [cytosol] -> hepoxilin A3-c [cytosol]
   Genes: GSTP1

407. (No3)
   2.0276e-07 prot_Q99735 [extracellular] + pmet_HMR_1050 [cytosol] -> hepoxilin A3-c [cytosol]
   Genes: MGST2

408. (No4)
   2.0276e-07 prot_O43708 [extracellular] + pmet_HMR_1050 [cytosol] -> hepoxilin A3-c [cytosol]
   Genes: GSTZ1

409. (No5)
   2.0276e-07 prot_P21266 [extracellular] + pmet_HMR_1050 [cytosol] -> hepoxilin A3-c [cytosol]
   Genes: GSTM3

410. (No6)
   2.0276e-07 prot_O14880 [extracellular] + pmet_HMR_1050 [cytosol] -> hepoxilin A3-c [cytosol]
   Genes: MGST3

411. (No7)
   3.7037e-06 prot_O14684 [extracellular] + pmet_HMR_1050 [cytosol] -> hepoxilin A3-c [cytosol]
   Genes: PTGES

412. (No8)
   2.0276e-07 prot_P78417 [extracellular] + pmet_HMR_1050 [cytosol] -> hepoxilin A3-c [cytosol]
   Genes: GSTO1

413. (No9)
   2.0276e-07 prot_Q03013 [extracellular] + pmet_HMR_1050 [cytosol] -> hepoxilin A3-c [cytosol]
   Genes: GSTM4

414. (No10)
   2.0276e-07 prot_O15217 [extracellular] + pmet_HMR_1050 [cytosol] -> hepoxilin A3-c [cytosol]
   Genes: GSTA4

415. (No11)
   2.0276e-07 prot_Q9Y2Q3 [extracellular] + pmet_HMR_1050 [cytosol] -> hepoxilin A3-c [cytosol]
   Genes: GSTK1

416. (No2)
   4.1459e-07 prot_Q8TED1 [extracellular] + pmet_HMR_1043 [cytosol] -> hepoxilin A3 [cytosol]
   Genes: GPX8

417. (No3)
   3.0525e-06 prot_P36969 [extracellular] + pmet_HMR_1043 [cytosol] -> hepoxilin A3 [cytosol]
   Genes: GPX4

418. (No4)
   4.1459e-07 prot_P22352 [extracellular] + pmet_HMR_1043 [cytosol] -> hepoxilin A3 [cytosol]
   Genes: GPX3

419. (No5)
   4.1459e-07 prot_P07203 [extracellular] + pmet_HMR_1043 [cytosol] -> hepoxilin A3 [cytosol]
   Genes: GPX1

420. (arm)
   12(S)-HPETE -> pmet_HMR_1045  (extracellular)
   Genes: PRDX6 or GPX8 or GPX4 or GPX3 or GPX1

421. (No1)
   1.3275e-08 prot_P30041 + pmet_HMR_1045 -> hepoxilin A3  (extracellular)
   Genes: PRDX6

422. (reversible) (arm)
   hepoxilin A3 -> pmet_HMR_1045_REV  (extracellular)
   Genes: PRDX6 or GPX8 or GPX4 or GPX3 or GPX1

423. (reversible) (No1)
   1.3275e-08 prot_P30041 + pmet_HMR_1045_REV -> 12(S)-HPETE  (extracellular)
   Genes: PRDX6

424. (reversible) (No2)
   4.1459e-07 prot_Q8TED1 + pmet_HMR_1045_REV -> 12(S)-HPETE  (extracellular)
   Genes: GPX8

425. (reversible) (No3)
   3.0525e-06 prot_P36969 + pmet_HMR_1045_REV -> 12(S)-HPETE  (extracellular)
   Genes: GPX4

426. (reversible) (No4)
   4.1459e-07 prot_P22352 + pmet_HMR_1045_REV -> 12(S)-HPETE  (extracellular)
   Genes: GPX3

427. (reversible) (No5)
   4.1459e-07 prot_P07203 + pmet_HMR_1045_REV -> 12(S)-HPETE  (extracellular)
   Genes: GPX1

428. (No2)
   4.1459e-07 prot_Q8TED1 + pmet_HMR_1045 -> hepoxilin A3  (extracellular)
   Genes: GPX8

429. (No3)
   3.0525e-06 prot_P36969 + pmet_HMR_1045 -> hepoxilin A3  (extracellular)
   Genes: GPX4

430. (No4)
   4.1459e-07 prot_P22352 + pmet_HMR_1045 -> hepoxilin A3  (extracellular)
   Genes: GPX3

431. (No5)
   4.1459e-07 prot_P07203 + pmet_HMR_1045 -> hepoxilin A3  (extracellular)
   Genes: GPX1

432. (arm)
   12(S)-HPETE -> pmet_HMR_1048  (peroxisome)
   Genes: PRDX6 or GPX8 or GPX4 or GPX3 or GPX1

433. (No1)
   1.3275e-08 prot_P30041 [extracellular] + pmet_HMR_1048 [peroxisome] -> hepoxilin A3 [peroxisome]
   Genes: PRDX6

434. (arm)
   GSH + hepoxilin A3 -> pmet_HMR_1054  (peroxisome)
   Genes: MGST1 or GSTP1 or MGST2 or GSTZ1 or GSTM3 or MGST3 or PTGES or GSTO1 or GSTM4 or GSTA4 or GSTK1

435. (No1)
   2.0276e-07 prot_P10620 [extracellular] + pmet_HMR_1054 [peroxisome] -> hepoxilin A3-c [peroxisome]
   Genes: MGST1

436. (reversible) (arm)
   hepoxilin A3-c -> pmet_HMR_1054_REV  (peroxisome)
   Genes: MGST1 or GSTP1 or MGST2 or GSTZ1 or GSTM3 or MGST3 or PTGES or GSTO1 or GSTM4 or GSTA4 or GSTK1

437. (reversible) (No1)
   2.8935e-08 prot_P10620 [extracellular] + pmet_HMR_1054_REV [peroxisome] -> GSH [peroxisome] + hepoxilin A3 [peroxisome]
   Genes: MGST1

438. (No1)
   H2O [peroxisome] + hepoxilin A3 [peroxisome] + 0.00020745 prot_P07099 [extracellular] -> trioxilin A3 [peroxisome]
   Genes: EPHX1

439. (reversible) (No1)
   trioxilin A3 [peroxisome] + 0.00020745 prot_P07099 [extracellular] -> H2O [peroxisome] + hepoxilin A3 [peroxisome]
   Genes: EPHX1

440. (reversible) (arm)
   hepoxilin A3 -> pmet_HMR_1048_REV  (peroxisome)
   Genes: PRDX6 or GPX8 or GPX4 or GPX3 or GPX1

441. (reversible) (No1)
   1.3275e-08 prot_P30041 [extracellular] + pmet_HMR_1048_REV [peroxisome] -> 12(S)-HPETE [peroxisome]
   Genes: PRDX6

442. (reversible) (No2)
   4.1459e-07 prot_Q8TED1 [extracellular] + pmet_HMR_1048_REV [peroxisome] -> 12(S)-HPETE [peroxisome]
   Genes: GPX8

443. (reversible) (No3)
   3.0525e-06 prot_P36969 [extracellular] + pmet_HMR_1048_REV [peroxisome] -> 12(S)-HPETE [peroxisome]
   Genes: GPX4

444. (reversible) (No4)
   4.1459e-07 prot_P22352 [extracellular] + pmet_HMR_1048_REV [peroxisome] -> 12(S)-HPETE [peroxisome]
   Genes: GPX3

445. (reversible) (No5)
   4.1459e-07 prot_P07203 [extracellular] + pmet_HMR_1048_REV [peroxisome] -> 12(S)-HPETE [peroxisome]
   Genes: GPX1

446. (reversible) (No2)
   2.8935e-08 prot_P09211 [extracellular] + pmet_HMR_1054_REV [peroxisome] -> GSH [peroxisome] + hepoxilin A3 [peroxisome]
   Genes: GSTP1

447. (reversible) (No3)
   2.8935e-08 prot_Q99735 [extracellular] + pmet_HMR_1054_REV [peroxisome] -> GSH [peroxisome] + hepoxilin A3 [peroxisome]
   Genes: MGST2

448. (reversible) (No4)
   2.8935e-08 prot_O43708 [extracellular] + pmet_HMR_1054_REV [peroxisome] -> GSH [peroxisome] + hepoxilin A3 [peroxisome]
   Genes: GSTZ1

449. (reversible) (No5)
   2.8935e-08 prot_P21266 [extracellular] + pmet_HMR_1054_REV [peroxisome] -> GSH [peroxisome] + hepoxilin A3 [peroxisome]
   Genes: GSTM3

450. (reversible) (No6)
   2.8935e-08 prot_O14880 [extracellular] + pmet_HMR_1054_REV [peroxisome] -> GSH [peroxisome] + hepoxilin A3 [peroxisome]
   Genes: MGST3

451. (reversible) (No7)
   3.7037e-06 prot_O14684 [extracellular] + pmet_HMR_1054_REV [peroxisome] -> GSH [peroxisome] + hepoxilin A3 [peroxisome]
   Genes: PTGES

452. (reversible) (No8)
   2.8935e-08 prot_P78417 [extracellular] + pmet_HMR_1054_REV [peroxisome] -> GSH [peroxisome] + hepoxilin A3 [peroxisome]
   Genes: GSTO1

453. (reversible) (No9)
   2.8935e-08 prot_Q03013 [extracellular] + pmet_HMR_1054_REV [peroxisome] -> GSH [peroxisome] + hepoxilin A3 [peroxisome]
   Genes: GSTM4

454. (reversible) (No10)
   2.8935e-08 prot_O15217 [extracellular] + pmet_HMR_1054_REV [peroxisome] -> GSH [peroxisome] + hepoxilin A3 [peroxisome]
   Genes: GSTA4

455. (reversible) (No11)
   2.8935e-08 prot_Q9Y2Q3 [extracellular] + pmet_HMR_1054_REV [peroxisome] -> GSH [peroxisome] + hepoxilin A3 [peroxisome]
   Genes: GSTK1

456. (No2)
   2.0276e-07 prot_P09211 [extracellular] + pmet_HMR_1054 [peroxisome] -> hepoxilin A3-c [peroxisome]
   Genes: GSTP1

457. (No3)
   2.0276e-07 prot_Q99735 [extracellular] + pmet_HMR_1054 [peroxisome] -> hepoxilin A3-c [peroxisome]
   Genes: MGST2

458. (No4)
   2.0276e-07 prot_O43708 [extracellular] + pmet_HMR_1054 [peroxisome] -> hepoxilin A3-c [peroxisome]
   Genes: GSTZ1

459. (No5)
   2.0276e-07 prot_P21266 [extracellular] + pmet_HMR_1054 [peroxisome] -> hepoxilin A3-c [peroxisome]
   Genes: GSTM3

460. (No6)
   2.0276e-07 prot_O14880 [extracellular] + pmet_HMR_1054 [peroxisome] -> hepoxilin A3-c [peroxisome]
   Genes: MGST3

461. (No7)
   3.7037e-06 prot_O14684 [extracellular] + pmet_HMR_1054 [peroxisome] -> hepoxilin A3-c [peroxisome]
   Genes: PTGES

462. (No8)
   2.0276e-07 prot_P78417 [extracellular] + pmet_HMR_1054 [peroxisome] -> hepoxilin A3-c [peroxisome]
   Genes: GSTO1

463. (No9)
   2.0276e-07 prot_Q03013 [extracellular] + pmet_HMR_1054 [peroxisome] -> hepoxilin A3-c [peroxisome]
   Genes: GSTM4

464. (No10)
   2.0276e-07 prot_O15217 [extracellular] + pmet_HMR_1054 [peroxisome] -> hepoxilin A3-c [peroxisome]
   Genes: GSTA4

465. (No11)
   2.0276e-07 prot_Q9Y2Q3 [extracellular] + pmet_HMR_1054 [peroxisome] -> hepoxilin A3-c [peroxisome]
   Genes: GSTK1

466. (No2)
   4.1459e-07 prot_Q8TED1 [extracellular] + pmet_HMR_1048 [peroxisome] -> hepoxilin A3 [peroxisome]
   Genes: GPX8

467. (No3)
   3.0525e-06 prot_P36969 [extracellular] + pmet_HMR_1048 [peroxisome] -> hepoxilin A3 [peroxisome]
   Genes: GPX4

468. (No4)
   4.1459e-07 prot_P22352 [extracellular] + pmet_HMR_1048 [peroxisome] -> hepoxilin A3 [peroxisome]
   Genes: GPX3

469. (No5)
   4.1459e-07 prot_P07203 [extracellular] + pmet_HMR_1048 [peroxisome] -> hepoxilin A3 [peroxisome]
   Genes: GPX1

470. (arm)
   12(S)-HPETE -> pmet_HMR_1049  (endoplasmic reticulum)
   Genes: PRDX6 or GPX8 or GPX4 or GPX3 or GPX1

471. (No1)
   1.3275e-08 prot_P30041 [extracellular] + pmet_HMR_1049 [endoplasmic reticulum] -> hepoxilin A3 [endoplasmic reticulum]
   Genes: PRDX6

472. (No1)
   H2O [endoplasmic reticulum] + hepoxilin A3 [endoplasmic reticulum] + 0.00020745 prot_P07099 [extracellular] -> trioxilin A3 [endoplasmic reticulum]
   Genes: EPHX1

473. (reversible) (No1)
   trioxilin A3 [endoplasmic reticulum] + 0.00020745 prot_P07099 [extracellular] -> H2O [endoplasmic reticulum] + hepoxilin A3 [endoplasmic reticulum]
   Genes: EPHX1

474. (reversible) (arm)
   hepoxilin A3 -> pmet_HMR_1049_REV  (endoplasmic reticulum)
   Genes: PRDX6 or GPX8 or GPX4 or GPX3 or GPX1

475. (reversible) (No1)
   1.3275e-08 prot_P30041 [extracellular] + pmet_HMR_1049_REV [endoplasmic reticulum] -> 12(S)-HPETE [endoplasmic reticulum]
   Genes: PRDX6

476. (reversible) (No2)
   4.1459e-07 prot_Q8TED1 [extracellular] + pmet_HMR_1049_REV [endoplasmic reticulum] -> 12(S)-HPETE [endoplasmic reticulum]
   Genes: GPX8

477. (reversible) (No3)
   3.0525e-06 prot_P36969 [extracellular] + pmet_HMR_1049_REV [endoplasmic reticulum] -> 12(S)-HPETE [endoplasmic reticulum]
   Genes: GPX4

478. (reversible) (No4)
   4.1459e-07 prot_P22352 [extracellular] + pmet_HMR_1049_REV [endoplasmic reticulum] -> 12(S)-HPETE [endoplasmic reticulum]
   Genes: GPX3

479. (reversible) (No5)
   4.1459e-07 prot_P07203 [extracellular] + pmet_HMR_1049_REV [endoplasmic reticulum] -> 12(S)-HPETE [endoplasmic reticulum]
   Genes: GPX1

480. (No2)
   4.1459e-07 prot_Q8TED1 [extracellular] + pmet_HMR_1049 [endoplasmic reticulum] -> hepoxilin A3 [endoplasmic reticulum]
   Genes: GPX8

481. (No3)
   3.0525e-06 prot_P36969 [extracellular] + pmet_HMR_1049 [endoplasmic reticulum] -> hepoxilin A3 [endoplasmic reticulum]
   Genes: GPX4

482. (No4)
   4.1459e-07 prot_P22352 [extracellular] + pmet_HMR_1049 [endoplasmic reticulum] -> hepoxilin A3 [endoplasmic reticulum]
   Genes: GPX3

483. (No5)
   4.1459e-07 prot_P07203 [extracellular] + pmet_HMR_1049 [endoplasmic reticulum] -> hepoxilin A3 [endoplasmic reticulum]
   Genes: GPX1

484. (arm)
   12(S)-HETE + H+ + NADH -> pmet_HMR_1074  (cytosol)
   Genes: PTGR1 or HSD17B12

485. (No1)
   pmet_HMR_1074 [cytosol] + 3.7037e-06 prot_Q14914 [extracellular] -> 12-hetre [cytosol] + NAD+ [cytosol]
   Genes: PTGR1

486. (reversible) (arm)
   12-hetre + NAD+ -> pmet_HMR_1074_REV  (cytosol)
   Genes: PTGR1 or HSD17B12

487. (reversible) (No1)
   0.00057249 prot_Q14914 [extracellular] + pmet_HMR_1074_REV [cytosol] -> 12(S)-HETE [cytosol] + H+ [cytosol] + NADH [cytosol]
   Genes: PTGR1

488. (reversible) (No2)
   4.7893e-05 prot_Q53GQ0 [extracellular] + pmet_HMR_1074_REV [cytosol] -> 12(S)-HETE [cytosol] + H+ [cytosol] + NADH [cytosol]
   Genes: HSD17B12

489. (No2)
   4.7893e-05 prot_Q53GQ0 [extracellular] + pmet_HMR_1074 [cytosol] -> 12-hetre [cytosol] + NAD+ [cytosol]
   Genes: HSD17B12